One subsystem of AGORA2 Bacillus cereus VD156, a genome-scale metabolic model of Bacillus cereus VD156, version 2.01: 16 reactions and 47 genes.

reaction | equation | compartment | EC | gene rule | PMID
2-Hydroxybutyrate:NAD+ Oxidoreductase | 2-Hydroxybutyrate + Nicotinamide adenine dinucleotide <=> 2-Oxobutanoate + proton + Nicotinamide adenine dinucleotide - reduced | cytosol | 1.1.1.27 | WP_000715321.1 or IK7_RS18950 or WP_000715349.1 or IK7_RS03455 or IK7_RS02805 or WP_000820650.1 | -
2-Oxobutanoate formate lyase | 2-Oxobutanoate + Coenzyme A => Formate + Propanoyl-CoA | cytosol | 2.3.1.54 | IK7_RS24860 | -
2-Methylcitrate Synthase | Water + Oxaloacetate + Propanoyl-CoA => 2-methylcitrate(3-) + Coenzyme A + proton | cytosol | 2.3.3.5 | IK7_RS16930 or IK7_RS31660 | -
2-methylcitrate dehydratase | 2-methylcitrate(3-) => (Z)-but-2-ene-1,2,3-tricarboxylate + Water | cytosol | 4.2.1.79 | IK7_RS16925 or WP_000598123.1 | -
2-Methylisocitrate Dehydratase | (Z)-but-2-ene-1,2,3-tricarboxylate + Water <=> (2S,3R)-3-hydroxybutane-1,2,3-tricarboxylate | cytosol | 4.2.1.99 | IK7_RS10435 | -
methylisocitrate lyase | (2S,3R)-3-hydroxybutane-1,2,3-tricarboxylate <=> Pyruvate + Succinate | cytosol | 4.1.3.30 | WP_000312639.1 or IK7_RS16920 | -
Malonyl CoA pyruvate carboxytransferase | Malonyl-CoA + Pyruvate <=> Acetyl-CoA + Oxaloacetate | cytosol | - | IK7_RS09060 or WP_000018849.1 | -
S 2 Methyl 3 oxopropanoyl CoA pyruvate carboxyltransferase | (S)-methylmalonyl-CoA(5-) + Pyruvate <=> Oxaloacetate + Propanoyl-CoA | cytosol | - | WP_000018849.1 or IK7_RS09060 | -
Propanoyl-CoA:acetyl-CoA C-acyltransferase | choloyl-CoA(4-) + Propanoyl-CoA <=> 3alpha,7alpha,12alpha-trihydroxy-24-oxo-5beta-cholestan-26-oyl-CoA(4-) + Coenzyme A | cytosol | - | WP_001084185.1 or WP_001084202.1 | -
Phosphate acetyltransferase | hydrogenphosphate + Propanoyl-CoA => Coenzyme A + Propanoyl phosphate | cytosol | 2.3.1.8 | IK7_RS00975 or WP_000067215.1 | -
Propionate kinase | ADP + Propanoyl phosphate <=> ATP + Propionate | cytosol | 2.7.2.1 | WP_000034575.1 or IK7_RS04715 | -
Acetate Coenzyme A Ligase (ADP-Forming) | ATP + Coenzyme A + Propionate => ADP + hydrogenphosphate + Propanoyl-CoA | cytosol | 6.2.1.13 | unknown gene and IK7_RS04520 | -
Acetoacetyl Coenzyme A:Acetate Coa-Transferase | Acetoacetate + ATP + Coenzyme A => Acetoacetyl-CoA + AMP + Diphosphate | cytosol | 6.2.1.16 | IK7_RS15925 and (IK7_RS11695 or WP_000281980.1 or WP_000414741.1 or IK7_RS29570 or WP_000473158.1 or WP_001055201.1 or IK7_RS15095 or IK7_RS10375 or IK7_RS31760 or WP_000980208.1 or IK7_RS29740 or IK7_RS29705 or IK7_RS05290 or IK7_RS29660 or IK7_RS29730 or IK7_RS26820) | -
ATP:branched-chain-fatty-acid 1-phosphotransferase | ATP + proton + Isobutyrate, 2-Methylpropanoate <=> 2-Methylpropanoyl phosphate + ADP | cytosol | - | WP_000692450.1 or WP_000448072.1 | -
2-Hydroxybutane-1,2,4-tricarboxylate hydro-lyase | Homocitrate <=> Water + cis-Homoaconitate (iAF692) | cytosol | - | WP_000877675.1 | -
3-Oxopropanoate:NADP+ oxidoreductase (decarboxylating, CoA-acetylating) | Coenzyme A + 3-oxopropanoate + Nicotinamide adenine dinucleotide phosphate <=> proton + Malonyl-CoA + Nicotinamide adenine dinucleotide phosphate - reduced | cytosol | - | IK7_RS16590 or IK7_RS09505 or WP_000414846.1 or WP_000591692.1 | -

Genes: WP_000715321.1, IK7_RS18950, WP_000715349.1, IK7_RS03455, IK7_RS02805, WP_000820650.1, IK7_RS15925, IK7_RS11695, WP_000281980.1, WP_000414741.1, IK7_RS29570, WP_000473158.1, WP_001055201.1, IK7_RS15095, IK7_RS10375, IK7_RS31760, WP_000980208.1, IK7_RS29740, IK7_RS29705, IK7_RS05290, IK7_RS29660, IK7_RS29730, IK7_RS26820, IK7_RS04520, WP_000692450.1, WP_000448072.1, IK7_RS09060, WP_000018849.1, IK7_RS16925, WP_000598123.1, WP_000877675.1, WP_000312639.1, IK7_RS16920, IK7_RS16930, IK7_RS31660, IK7_RS10435, IK7_RS16590, IK7_RS09505, WP_000414846.1, WP_000591692.1, IK7_RS24860, WP_000034575.1, IK7_RS04715, WP_001084185.1, WP_001084202.1, IK7_RS00975, WP_000067215.1

Subsystem: Propanoate metabolism